One subsystem of Results_151015_negative_control_0.25_iMM904_NADcorrected_1127_FTHFLm_YPD_g_m_n_c (tlawrence3/Tasmanian-Devil), a genome-scale metabolic model of Saccharomyces cerevisiae S288C: 4 reactions and 5 genes.
The model file names no subsystems; reactions are grouped by the subsystem or pathway that their identifiers have in BiGG, VMH, KEGG or MetaCyc, so a group may be only a fragment of its pathway.

1. Glycine hydroxymethyltransferase  reversible  mitochondrial, EC 2.1.2.1
   L_Serine + 5 6 7 8 Tetrahydrofolate <-> Glycine + 5 10 Methylenetetrahydrofolate  (mitochondrion)
   Genes: SHM1 [YBR263W]

2. Glycine cleavage complex  lipoylprotein   mitochondrial, EC 1.4.4.2
   Glycine + Lipoylprotein <-> S_Aminomethyldihydrolipoylprotein + CO2  (mitochondrion)
   Genes: GCV1 [YDR019C] and GCV2 [YMR189W] and GCV3 [YAL044C] and LPD1 [YFL018C]

3. Glycine cleavage complex  lipoylprotein  irreversible  mitochondrial, EC 2.1.2.10
   S_Aminomethyldihydrolipoylprotein + 5 6 7 8 Tetrahydrofolate -> Dihydrolipolprotein + 5 10 Methylenetetrahydrofolate  (mitochondrion)
   Genes: GCV1 [YDR019C] and GCV2 [YMR189W] and GCV3 [YAL044C] and LPD1 [YFL018C]

4. Glycine cleavage complex  lipoylprotein   mitochondrial, EC 1.8.1.4
   Dihydrolipolprotein <-> Lipoylprotein  (mitochondrion)
   Genes: GCV1 [YDR019C] and GCV2 [YMR189W] and GCV3 [YAL044C] and LPD1 [YFL018C]

Genes: GCV1, GCV2, GCV3, LPD1, SHM1

Subsystem: Glycine, serine and threonine metabolism